# Metabolic pathways - Anaeromyxobacter paludicola (part 5 of 6)
KEGG pathway apau01100
Organism: Anaeromyxobacter paludicola (Prokaryotes > Bacteria > Myxococcota > Anaeromyxobacter)
Genes are placed on KEGG's reference pathway by orthology. The organism may not use every step.

[Further reactions]
Ubiquinone + NADH + H+ => Ubiquinol + NAD+. Ubiquinone + NADH + H+ + 4 H+ <=> Ubiquinol + NAD+ + 4 H+ (R11945, EC 7.1.1.2). Catalysed by NADH-quinone oxidoreductase subunit A: nuoA1 (AMPC_01390); NADH-quinone oxidoreductase subunit B: nuoB2 (AMPC_01370), nuoB (AMPC_01400); NADH-quinone oxidoreductase subunit C: nuoC (AMPC_01410); NADH-quinone oxidoreductase subunit D: nuoD_1 (AMPC_01350), nuoD_2 (AMPC_01420); NADH-quinone oxidoreductase subunit E: AMPC_29990; NADH-quinone oxidoreductase subunit F: nuoF2 (AMPC_30000); NADH-quinone oxidoreductase subunit H: AMPC_01340; NADH-quinone oxidoreductase subunit J: nuoJ-1 (AMPC_30010); NADH-quinone oxidoreductase subunit K: nuoK_1 (AMPC_01310), nuoK_2 (AMPC_30020); NADH-quinone oxidoreductase subunit L: nuoL-1 (AMPC_32720); NADH-quinone oxidoreductase subunit M: ndhD (AMPC_01290), nuoM-1 (AMPC_32730); NADH-quinone oxidoreductase subunit N: ndhB (AMPC_01280), nuoN-1 (AMPC_32740); bidirectional [NiFe] hydrogenase diaphorase subunit: AMPC_19230; bidirectional [NiFe] hydrogenase diaphorase subunit: hoxF (AMPC_19220); bidirectional [NiFe] hydrogenase diaphorase subunit: AMPC_19210.
D-Ribose 5-phosphate <=> 5-Phospho-alpha-D-ribose 1-diphosphate. ATP + D-Ribose 5-phosphate <=> AMP + 5-Phospho-alpha-D-ribose 1-diphosphate (R01049, EC 2.7.6.1). Catalysed by ribose-phosphate pyrophosphokinase: prsA (AMPC_23950).
2-Oxoadipate <=> Glutaryl-CoA. 2-Oxoadipate + CoA + NAD+ <=> Glutaryl-CoA + CO2 + NADH + H+ (R01933, EC 1.2.1.-). Catalysed by dihydrolipoyl dehydrogenase: AMPC_08190; 2-oxoglutarate dehydrogenase E2 component (dihydrolipoamide succinyltransferase): AMPC_36160.
Malonyl-[acyl-carrier protein] + Hexadecanoyl-[acp] <=> 3-Oxostearoyl-[acp]. Hexadecanoyl-[acp] + Malonyl-[acyl-carrier protein] <=> 3-Oxostearoyl-[acp] + Acyl-carrier protein + CO2 (R07762, EC 2.3.1.179). Catalysed by 3-oxoacyl-[acyl-carrier-protein] synthase II: fabF-2.
3-Oxostearoyl-[acp] <=> (3R)-3-Hydroxyoctadecanoyl-[acyl-carrier protein]. 3-Oxostearoyl-[acp] + NADPH + H+ <=> (3R)-3-Hydroxyoctadecanoyl-[acyl-carrier protein] + NADP+ (R07763, EC 1.1.1.100). Catalysed by 3-oxoacyl-[acyl-carrier protein] reductase: fabG_1, fabG_2, AMPC_03410, AMPC_05730.
(3R)-3-Hydroxyoctadecanoyl-[acyl-carrier protein] <=> (2E)-Octadecenoyl-[acp]. (3R)-3-Hydroxyoctadecanoyl-[acyl-carrier protein] <=> (2E)-Octadecenoyl-[acp] + H2O (R07764, EC 2.3.1.-, 4.2.1.-). Catalysed by 3-hydroxyacyl-[acyl-carrier-protein] dehydratase: fabZ.
(2E)-Octadecenoyl-[acp] <=> Octadecanoyl-[acyl-carrier protein]. (2E)-Octadecenoyl-[acp] + NADH + H+ <=> Octadecanoyl-[acyl-carrier protein] + NAD+ (R07765, EC 1.3.1.9). Catalysed by enoyl-[acyl-carrier protein] reductase I: fabI.
Retinol <=> Retinal. Retinol + NAD+ <=> Retinal + NADH + H+ (R02124, EC 1.1.1.1). Catalysed by alcohol dehydrogenase: AMPC_38620.
CoA <=> Acyl-carrier protein. CoA + Apo-[acyl-carrier protein] <=> Adenosine 3',5'-bisphosphate + Acyl-carrier protein (R01625, EC 2.7.8.7). Catalysed by holo-[acyl-carrier protein] synthase: acpS (AMPC_09610).
Pantetheine 4'-phosphate <=> Dephospho-CoA. Dephospho-CoA + H2O <=> Pantetheine 4'-phosphate + AMP (R03036, EC 3.6.1.9). Catalysed by nucleoside triphosphate diphosphatase: mazG (AMPC_13940).
Acetoacetyl-CoA <=> Acetoacetate. Succinyl-CoA + Acetoacetate <=> Succinate + Acetoacetyl-CoA (R00410, EC 2.8.3.5). Catalysed by 3-oxoacid CoA-transferase subunit A: scoA (AMPC_03690); 3-oxoacid CoA-transferase subunit B: pcaJ (AMPC_03700).
Acetoacetyl-CoA <=> (S)-3-Hydroxybutanoyl-CoA. (S)-3-Hydroxybutanoyl-CoA + NADP+ <=> Acetoacetyl-CoA + NADPH + H+ (R01976, EC 1.1.1.157). Catalysed by 3-hydroxybutyryl-CoA dehydrogenase: AMPC_07380, AMPC_39250.
(S)-3-Hydroxybutanoyl-CoA <=> (R)-3-Hydroxybutanoyl-CoA (R03276, EC 5.1.2.3). Catalysed by 3-hydroxyacyl-CoA dehydrogenase / enoyl-CoA hydratase / 3-hydroxybutyryl-CoA epimerase: fadJ.
Propanoyl-CoA <=> 2-Methylacetoacetyl-CoA. Propanoyl-CoA + Acetyl-CoA <=> CoA + 2-Methylacetoacetyl-CoA (R00927, EC 2.3.1.16). Catalysed by acetyl-CoA acyltransferase: AMPC_32240, fadI.
Propanoyl-CoA <=> Enzyme N6-(S-propyldihydrolipoyl)lysine. Propanoyl-CoA + Enzyme N6-(dihydrolipoyl)lysine <=> CoA + Enzyme N6-(S-propyldihydrolipoyl)lysine (R10998, EC 2.3.1.168). Catalysed by 2-oxoisovalerate dehydrogenase E2 component (dihydrolipoyl transacylase): pdhC.
Fumarate <=> L-Aspartate. L-Aspartate <=> Fumarate + Ammonia (R00490, EC 4.3.1.1). Catalysed by aspartate ammonia-lyase: aspA (AMPC_00940).
L-Glutamate <=> L-Glutamine. L-Glutamine + H2O <=> L-Glutamate + Ammonia (R00256, EC 3.5.1.2, 6.3.5.5). Catalysed by carbamoyl-phosphate synthase large subunit: carB; carbamoyl-phosphate synthase small subunit: carA; phosphoribosylformylglycinamidine synthase subunit PurQ / glutaminase: purQ.
L-Glutamate <=> D-Glutamate (R00260, EC 5.1.1.3). Catalysed by glutamate racemase: murI (AMPC_21190).
2-Oxoglutarate <=> L-Glutamate. 2 L-Glutamate + NADP+ <=> L-Glutamine + 2-Oxoglutarate + NADPH + H+ (R00114, EC 1.4.1.13). Catalysed by glutamate synthase (NADPH) large chain: gltB; glutamate synthase (NADPH) small chain: gltD.
L-Glutamate <=> (S)-1-Pyrroline-5-carboxylate. (S)-1-Pyrroline-5-carboxylate + NAD+ + 2 H2O <=> L-Glutamate + NADH + H+ (R00707, EC 1.2.1.88). Catalysed by 1-pyrroline-5-carboxylate dehydrogenase: AMPC_29400.
2-Oxoglutarate <=> L-Glutamate. L-Glutamate + NAD+ + H2O <=> 2-Oxoglutarate + Ammonia + NADH + H+ (R00243, EC 1.4.1.2, 1.4.1.3). Catalysed by glutamate dehydrogenase (NAD(P)+): AMPC_08000; glutamate dehydrogenase: AMPC_04230.
(4R)-4-Hydroxy-2-oxoglutarate <=> L-erythro-4-Hydroxyglutamate. L-erythro-4-Hydroxyglutamate + 2-Oxoglutarate <=> (4R)-4-Hydroxy-2-oxoglutarate + L-Glutamate (R05052, EC 2.6.1.1). Catalysed by aspartate aminotransferase: AMPC_07890.
L-erythro-4-Hydroxyglutamate <=> L-1-Pyrroline-3-hydroxy-5-carboxylate. L-1-Pyrroline-3-hydroxy-5-carboxylate + NAD+ + 2 H2O <=> L-erythro-4-Hydroxyglutamate + NADH + H+ (R04444, EC 1.2.1.88). Catalysed by 1-pyrroline-5-carboxylate dehydrogenase: AMPC_29400.
L-erythro-4-Hydroxyglutamate <=> L-1-Pyrroline-3-hydroxy-5-carboxylate. L-1-Pyrroline-3-hydroxy-5-carboxylate + NADP+ + 2 H2O <=> L-erythro-4-Hydroxyglutamate + NADPH + H+ (R04445, EC 1.2.1.88). Catalysed by 1-pyrroline-5-carboxylate dehydrogenase: AMPC_29400.
L-erythro-4-Hydroxyglutamate <=> L-4-Hydroxyglutamate semialdehyde. L-erythro-4-Hydroxyglutamate + NADH + H+ <=> L-4-Hydroxyglutamate semialdehyde + NAD+ + H2O (R05051, EC 1.2.1.88). Catalysed by 1-pyrroline-5-carboxylate dehydrogenase: AMPC_29400.
Glyoxylate <=> Glycolate. Glycolate + Acceptor <=> Glyoxylate + Reduced acceptor (R00476, EC 1.1.99.14). Catalysed by glycolate dehydrogenase FAD-linked subunit: glcD-1, glcD; glycolate dehydrogenase iron-sulfur subunit: glcF.
L-Serine + Glyoxylate <=> Glycine + Hydroxypyruvate. L-Serine + Pyruvate <=> Hydroxypyruvate + L-Alanine (R00585, EC 2.6.1.51). Catalysed by alanine-glyoxylate transaminase / serine-glyoxylate transaminase / serine-pyruvate transaminase: AMPC_18700.
Glycine <=> L-2-Amino-3-oxobutanoic acid. Acetyl-CoA + Glycine <=> CoA + L-2-Amino-3-oxobutanoic acid (R00371, EC 2.3.1.29). Catalysed by glycine C-acetyltransferase: kbl (AMPC_36750).
Glycine <=> L-Threonine. L-Threonine <=> Glycine + Acetaldehyde (R00751, EC 4.1.2.48). Catalysed by threonine aldolase: ltaE (AMPC_04380).
Acetate <=> Acetyl adenylate. ATP + Acetate <=> Diphosphate + Acetyl adenylate (R00316, EC 6.2.1.1). Catalysed by acetyl-CoA synthetase: AMPC_04610, AMPC_31390, AMPC_36940.
Acetyl adenylate <=> Acetyl-CoA. Acetyl adenylate + CoA <=> AMP + Acetyl-CoA (R00236, EC 6.2.1.1). Catalysed by acetyl-CoA synthetase: AMPC_04610, AMPC_31390, AMPC_36940.
Acetaldehyde <=> Acetate. Acetaldehyde + NAD+ + H2O <=> Acetate + NADH + H+ (R00710, EC 1.2.1.3). Catalysed by aldehyde dehydrogenase (NAD+): AMPC_19070.
(S)-Lactate <=> (R)-Lactate (R01450, EC 5.1.2.1). Catalysed by lactate racemase: AMPC_22870, AMPC_26560.
Acetyl phosphate <=> Acetate. Acetyl phosphate + H2O <=> Acetate + Orthophosphate (R00317, EC 3.6.1.7). Catalysed by acylphosphatase: acyP (AMPC_20830).
Pyruvate <=> (R)-Lactate. (R)-Lactate + Acceptor <=> Pyruvate + Reduced acceptor (R00297, EC 1.1.99.6). Catalysed by D-lactate dehydrogenase: AMPC_01620.
Pyruvate <=> L-Cysteine. L-Cysteine + H2O <=> Hydrogen sulfide + Pyruvate + Ammonia (R00782, EC 4.4.1.1). Catalysed by cystathionine gamma-lyase: metB.
L-Cystine <=> Thiocysteine. L-Cystine + H2O <=> Pyruvate + Ammonia + Thiocysteine (R02408, EC 4.4.1.1). Catalysed by cystathionine gamma-lyase: metB.
L-Cysteate <=> 3-Sulfopyruvate. L-Cysteate + 2-Oxoglutarate <=> 3-Sulfopyruvate + L-Glutamate (R02433, EC 2.6.1.1). Catalysed by aspartate aminotransferase: AMPC_07890.
D-Alanine <=> D-Alanyl-D-alanine. ATP + 2 D-Alanine <=> ADP + Orthophosphate + D-Alanyl-D-alanine (R01150, EC 6.3.2.4). Catalysed by D-alanine-D-alanine ligase: ddl (AMPC_34150).
L-Cysteine <=> D-Cysteine (R00903, EC 5.1.1.10). Catalysed by amino-acid racemase: AMPC_33240.
Pyruvate <=> Acetate. Pyruvate + Ubiquinone + H2O <=> Acetate + Ubiquinol + CO2 (R03145, EC 1.2.5.1). Catalysed by pyruvate dehydrogenase (quinone): AMPC_36420.
3-Sulfinylpyruvate <=> 3-Sulfino-L-alanine. 3-Sulfino-L-alanine + 2-Oxoglutarate <=> 3-Sulfinylpyruvate + L-Glutamate (R02619, EC 2.6.1.1). Catalysed by aspartate aminotransferase: AMPC_07890.
L-Cysteine + [Enzyme]-cysteine <=> [Enzyme]-S-sulfanylcysteine. [Enzyme]-cysteine + L-Cysteine <=> [Enzyme]-S-sulfanylcysteine + L-Alanine (R07460, EC 2.8.1.7). Catalysed by cysteine desulfurase: AMPC_14810, iscS (AMPC_21730).
Mercaptopyruvate <=> L-Cysteine. L-Cysteine + 2-Oxoglutarate <=> Mercaptopyruvate + Glutamate (R00896, EC 2.6.1.1). Catalysed by aspartate aminotransferase: AMPC_07890.
Phosphoenolpyruvate <=> Pyruvate. Nucleoside triphosphate + Pyruvate <=> NDP + Phosphoenolpyruvate (R02320, EC 2.7.1.40). Catalysed by pyruvate kinase: AMPC_29710.
Oxaloacetate <=> L-Aspartate. L-Aspartate + H2O + Oxygen <=> Oxaloacetate + Ammonia + Hydrogen peroxide (R00357, EC 1.4.3.16). Catalysed by L-aspartate oxidase: nadB.
2-Oxoglutarate <=> Succinyl-CoA. 2-Oxoglutarate + CoA + NAD+ <=> Succinyl-CoA + CO2 + NADH + H+ (R08549, EC 1.2.1.105). Catalysed by 2-oxoglutarate dehydrogenase E1 component: sucA; dihydrolipoyl dehydrogenase: AMPC_08190; 2-oxoglutarate dehydrogenase E2 component (dihydrolipoamide succinyltransferase): AMPC_36160.
D-Glutamate <=> D-Glutamine. D-Glutamine + H2O <=> D-Glutamate + Ammonia (R01579, EC 3.5.1.2). Catalysed by phosphoribosylformylglycinamidine synthase subunit PurQ / glutaminase: purQ.
L-Glutamine <=> D-Glutamine (R00579, EC 5.1.1.10). Catalysed by amino-acid racemase: AMPC_33240.
2-Methylpropanoyl-CoA <=> 2-Methylprop-2-enoyl-CoA. 2-Methylpropanoyl-CoA + Acceptor <=> 2-Methylprop-2-enoyl-CoA + Reduced acceptor (R02661, EC 1.3.8.1). Catalysed by butyryl-CoA dehydrogenase: mmgC, AMPC_07360, bcd2.
2-Methylprop-2-enoyl-CoA <=> (S)-3-Hydroxyisobutyryl-CoA. 2-Methylprop-2-enoyl-CoA + H2O <=> (S)-3-Hydroxyisobutyryl-CoA (R04224, EC 4.2.1.17). Catalysed by 3-hydroxyacyl-CoA dehydrogenase / enoyl-CoA hydratase / 3-hydroxybutyryl-CoA epimerase: fadJ.
(S)-Methylmalonate semialdehyde <=> Methylmalonate. (S)-Methylmalonate semialdehyde + NAD+ + H2O <=> Methylmalonate + NADH + H+ (R03869, EC 1.2.1.3). Catalysed by aldehyde dehydrogenase (NAD+): AMPC_19070.
2-Methylpropanoyl-CoA <=> [Dihydrolipoyllysine-residue (2-methylpropanoyl)transferase] S-(2-methylpropanoyl)dihydrolipoyllysine. 2-Methylpropanoyl-CoA + Enzyme N6-(dihydrolipoyl)lysine <=> CoA + [Dihydrolipoyllysine-residue (2-methylpropanoyl)transferase] S-(2-methylpropanoyl)dihydrolipoyllysine (R02662, EC 2.3.1.168). Catalysed by 2-oxoisovalerate dehydrogenase E2 component (dihydrolipoyl transacylase): pdhC.
Phenylpyruvate <=> 2-Hydroxyphenylacetate. Phenylpyruvate + Oxygen <=> 2-Hydroxyphenylacetate + CO2 (R01372, EC 1.13.11.27). Catalysed by 4-hydroxyphenylpyruvate dioxygenase: hppD.
Itaconate <=> Itaconyl-CoA. ATP + Itaconate + CoA <=> ADP + Orthophosphate + Itaconyl-CoA (R02404, EC 6.2.1.5). Catalysed by succinyl-CoA synthetase alpha subunit: sucD; succinyl-CoA synthetase beta subunit: sucC.
Glycerone phosphate <=> Methylglyoxal. Glycerone phosphate <=> Methylglyoxal + Orthophosphate (R01016, EC 4.2.3.3). Catalysed by methylglyoxal synthase: mgsA (AMPC_26150).
D-Fructose 6-phosphate <=> D-Fructose 1,6-bisphosphate. Diphosphate + D-Fructose 6-phosphate <=> Orthophosphate + D-Fructose 1,6-bisphosphate (R00764, EC 2.7.1.90). Catalysed by ATP-dependent phosphofructokinase / diphosphate-dependent phosphofructokinase: AMPC_22410, pfkA1.
GTP <=> GMP. GTP + H2O <=> GMP + Diphosphate (R00426, EC 3.6.1.9). Catalysed by nucleoside triphosphate diphosphatase: mazG.
GTP <=> Guanosine 3'-diphosphate 5'-triphosphate. ATP + GTP <=> AMP + Guanosine 3'-diphosphate 5'-triphosphate (R00429, EC 2.7.6.5). Catalysed by GTP diphosphokinase / guanosine-3',5'-bis(diphosphate) 3'-diphosphatase: relA (AMPC_01660).
Guanosine 3'-diphosphate 5'-triphosphate <=> Guanosine 3',5'-bis(diphosphate). Guanosine 3'-diphosphate 5'-triphosphate + H2O <=> Guanosine 3',5'-bis(diphosphate) + Orthophosphate (R03409, EC 3.6.1.11, 3.6.1.40). Catalysed by exopolyphosphatase / guanosine-5'-triphosphate,3'-diphosphate pyrophosphatase: AMPC_21250.
Guanosine 3',5'-bis(diphosphate) <=> GDP. Guanosine 3',5'-bis(diphosphate) + H2O <=> GDP + Diphosphate (R00336, EC 3.1.7.2). Catalysed by GTP diphosphokinase / guanosine-3',5'-bis(diphosphate) 3'-diphosphatase: relA.
GDP <=> GTP. GTP + Pyruvate <=> GDP + Phosphoenolpyruvate (R00430, EC 2.7.1.40). Catalysed by pyruvate kinase: AMPC_29710.
Guanine <=> GMP. GMP + Diphosphate <=> Guanine + 5-Phospho-alpha-D-ribose 1-diphosphate (R01229, EC 2.4.2.22, 2.4.2.8). Catalysed by hypoxanthine phosphoribosyltransferase: hpt (AMPC_24010); xanthine phosphoribosyltransferase: gpt (AMPC_37350).
Xanthine <=> Xanthosine 5'-phosphate. Xanthosine 5'-phosphate + Diphosphate <=> Xanthine + 5-Phospho-alpha-D-ribose 1-diphosphate (R02142, EC 2.4.2.22, 2.4.2.8). Catalysed by hypoxanthine phosphoribosyltransferase: hpt; xanthine phosphoribosyltransferase: gpt.
Xanthosine 5'-phosphate <=> Xanthosine. Xanthosine 5'-phosphate + H2O <=> Xanthosine + Orthophosphate (R02719, EC 3.1.3.5). Catalysed by 5'/3'-nucleotidase: surE.
Xanthosine <=> Xanthine. Xanthosine + Orthophosphate <=> Xanthine + alpha-D-Ribose 1-phosphate (R02297, EC 2.4.2.1). Catalysed by purine-nucleoside phosphorylase: deoD; purine/pyrimidine-nucleoside phosphorylase: AMPC_26450.
dGTP <=> dGMP. dGTP + H2O <=> dGMP + Diphosphate (R01855, EC 3.6.1.-). Catalysed by XTP/dITP diphosphohydrolase: AMPC_37210.
dGTP <=> Deoxyguanosine. dGTP + H2O <=> Deoxyguanosine + Triphosphate (R01856, EC 3.1.5.1). Catalysed by dGTPase: AMPC_01170.
Deoxyguanosine <=> dGMP. dGMP + H2O <=> Deoxyguanosine + Orthophosphate (R01968, EC 3.1.3.5). Catalysed by 5'/3'-nucleotidase: surE.
Deoxyguanosine <=> Guanine. Deoxyguanosine + Orthophosphate <=> Guanine + 2-Deoxy-D-ribose 1-phosphate (R01969, EC 2.4.2.1). Catalysed by purine-nucleoside phosphorylase: deoD.
GTP <=> dGTP. GTP + Formate <=> dGTP + CO2 + H2O (R11633, EC 1.1.98.6). Catalysed by ribonucleoside-triphosphate reductase (formate): AMPC_22120.
Tetrahydrofolate <=> 10-Formyltetrahydrofolate. 10-Formyltetrahydrofolate + H2O <=> Formate + Tetrahydrofolate (R00944, EC 3.5.1.10). Catalysed by formyltetrahydrofolate deformylase: purU (AMPC_04830).
Tetrahydrofolate <=> 10-Formyltetrahydrofolate. L-Methionyl-tRNA + 10-Formyltetrahydrofolate <=> Tetrahydrofolate + N-Formylmethionyl-tRNA (R03940, EC 2.1.2.9). Catalysed by methionyl-tRNA formyltransferase: fmt (AMPC_23800).
Tetrahydrofolate <=> 5,10-Methenyltetrahydrofolate. 5'-Phosphoribosylglycinamide + 5,10-Methenyltetrahydrofolate + H2O <=> 5'-Phosphoribosyl-N-formylglycinamide + Tetrahydrofolate (R04326, EC 2.1.2.2). Catalysed by phosphoribosylglycinamide formyltransferase 1: purN.
L-Methionine <=> Methanethiol. O-Acetyl-L-homoserine + Methanethiol <=> L-Methionine + Acetate (R00651, EC 2.5.1.49). Catalysed by O-acetylhomoserine (thiol)-lyase: cysD_1 (AMPC_15500).
Hydrogen sulfide <=> Thiosulfate. Thiosulfate + Menaquinol <=> Sulfite + Hydrogen sulfide + Menaquinone (R10149, EC 1.8.5.5). Catalysed by thiosulfate reductase / polysulfide reductase chain A: AMPC_22560.
Adenylyl sulfate <=> P1,P4-Bis(5'-adenosyl)tetraphosphate. Adenylyl sulfate + ATP <=> Sulfate + P1,P4-Bis(5'-adenosyl)tetraphosphate (R01618, EC 2.7.7.53). Catalysed by ATP adenylyltransferase: AMPC_09450.
Adenosine <=> Adenine. Adenosine + Orthophosphate <=> Adenine + alpha-D-Ribose 1-phosphate (R01561, EC 2.4.2.1). Catalysed by purine-nucleoside phosphorylase: deoD; purine-nucleoside/S-methyl-5'-thioadenosine phosphorylase / adenosine deaminase: AMPC_13770; purine/pyrimidine-nucleoside phosphorylase: AMPC_26450.
AMP <=> Adenine. AMP + Diphosphate <=> Adenine + 5-Phospho-alpha-D-ribose 1-diphosphate (R00190, EC 2.4.2.7). Catalysed by adenine phosphoribosyltransferase: apt (AMPC_18790).
P1,P4-Bis(5'-adenosyl)tetraphosphate <=> ADP. ADP + ATP <=> Orthophosphate + P1,P4-Bis(5'-adenosyl)tetraphosphate (R00126, EC 2.7.7.53). Catalysed by ATP adenylyltransferase: AMPC_09450.
ATP <=> AMP. ATP + H2O <=> AMP + Diphosphate (R00087, EC 3.6.1.9). Catalysed by nucleoside triphosphate diphosphatase: mazG.
dATP <=> dADP. dATP + Pyruvate <=> dADP + Phosphoenolpyruvate (R01138, EC 2.7.1.40). Catalysed by pyruvate kinase: AMPC_29710.
dADP <=> dAMP. ATP + dAMP <=> ADP + dADP (R01547, EC 2.7.4.3). Catalysed by adenylate kinase: AMPC_06310.
dAMP <=> Deoxyadenosine. dAMP + H2O <=> Deoxyadenosine + Orthophosphate (R02088, EC 3.1.3.5). Catalysed by 5'/3'-nucleotidase: surE.
Deoxyadenosine <=> Deoxyinosine. Deoxyadenosine + H2O <=> Deoxyinosine + Ammonia (R02556, EC 3.5.4.4). Catalysed by adenosine deaminase: add.
Deoxyadenosine <=> Adenine. Deoxyadenosine + Orthophosphate <=> Adenine + 2-Deoxy-D-ribose 1-phosphate (R02557, EC 2.4.2.1). Catalysed by purine-nucleoside phosphorylase: deoD.
ATP <=> dATP. ATP + Formate <=> dATP + CO2 + H2O (R11634, EC 1.1.98.6). Catalysed by ribonucleoside-triphosphate reductase (formate): AMPC_22120.
L-Methionine <=> Methanethiol. L-Methionine + H2O <=> Methanethiol + Ammonia + 2-Oxobutanoate (R00654, EC 4.4.1.11). Catalysed by methionine-gamma-lyase: AMPC_24670.
Cob(I)yrinate a,c diamide <=> Adenosyl cobyrinate a,c diamide. Cob(I)yrinate a,c diamide + ATP <=> Adenosyl cobyrinate a,c diamide + Triphosphate (R05220, EC 2.5.1.17). Catalysed by cob(I)alamin adenosyltransferase: AMPC_19020.
1-(5'-Phosphoribosyl)-5-amino-4-imidazolecarboxamide <=> 5-Amino-4-imidazolecarboxyamide. 1-(5'-Phosphoribosyl)-5-amino-4-imidazolecarboxamide + Diphosphate <=> 5-Amino-4-imidazolecarboxyamide + 5-Phospho-alpha-D-ribose 1-diphosphate (R04378, EC 2.4.2.7). Catalysed by adenine phosphoribosyltransferase: apt.
Hypoxanthine <=> Deoxyinosine. Deoxyinosine + Orthophosphate <=> Hypoxanthine + 2-Deoxy-D-ribose 1-phosphate (R02748, EC 2.4.2.1). Catalysed by purine-nucleoside phosphorylase: deoD.
IMP <=> Hypoxanthine. IMP + Diphosphate <=> Hypoxanthine + 5-Phospho-alpha-D-ribose 1-diphosphate (R01132, EC 2.4.2.8). Catalysed by hypoxanthine phosphoribosyltransferase: hpt.
IMP <=> GMP. IMP + Ammonia + NADP+ <=> GMP + NADPH + H+ (R01134, EC 1.7.1.7). Catalysed by GMP reductase: AMPC_04210.
Dimethylallyl diphosphate <=> tRNA containing 6-isopentenyladenosine. Dimethylallyl diphosphate + tRNA adenine <=> Diphosphate + tRNA containing 6-isopentenyladenosine (R01122, EC 2.5.1.75). Catalysed by tRNA dimethylallyltransferase: miaA (AMPC_09530).
3-Methyl-2-oxobutanoic acid <=> [Dihydrolipoyllysine-residue (2-methylpropanoyl)transferase] S-(2-methylpropanoyl)dihydrolipoyllysine. 3-Methyl-2-oxobutanoic acid + Enzyme N6-(lipoyl)lysine <=> [Dihydrolipoyllysine-residue (2-methylpropanoyl)transferase] S-(2-methylpropanoyl)dihydrolipoyllysine + CO2 (R01701, EC 1.2.4.4). Catalysed by 2-oxoisovalerate dehydrogenase E1 component subunit alpha: bkdA1.
2-Oxobutanoate <=> 2-(alpha-Hydroxypropyl)thiamine diphosphate. 2-Oxobutanoate + Thiamin diphosphate <=> 2-(alpha-Hydroxypropyl)thiamine diphosphate + CO2 (R10996, EC 1.2.4.4). Catalysed by 2-oxoisovalerate dehydrogenase E1 component subunit alpha: bkdA1.
2-(alpha-Hydroxypropyl)thiamine diphosphate <=> Enzyme N6-(S-propyldihydrolipoyl)lysine. 2-(alpha-Hydroxypropyl)thiamine diphosphate + Enzyme N6-(lipoyl)lysine <=> Enzyme N6-(S-propyldihydrolipoyl)lysine + Thiamin diphosphate (R10997, EC 1.2.4.4). Catalysed by 2-oxoisovalerate dehydrogenase E1 component subunit alpha: bkdA1.
(S)-3-Methyl-2-oxopentanoic acid <=> [Dihydrolipoyllysine-residue (2-methylpropanoyl)transferase] S-(2-methylbutanoyl)dihydrolipoyllysine. (S)-3-Methyl-2-oxopentanoic acid + Enzyme N6-(lipoyl)lysine <=> [Dihydrolipoyllysine-residue (2-methylpropanoyl)transferase] S-(2-methylbutanoyl)dihydrolipoyllysine + CO2 (R04225, EC 1.2.4.4). Catalysed by 2-oxoisovalerate dehydrogenase E1 component subunit alpha: bkdA1.
(S)-2-Methylbutanoyl-CoA <=> [Dihydrolipoyllysine-residue (2-methylpropanoyl)transferase] S-(2-methylbutanoyl)dihydrolipoyllysine. (S)-2-Methylbutanoyl-CoA + Enzyme N6-(dihydrolipoyl)lysine <=> CoA + [Dihydrolipoyllysine-residue (2-methylpropanoyl)transferase] S-(2-methylbutanoyl)dihydrolipoyllysine (R03174, EC 2.3.1.168). Catalysed by 2-oxoisovalerate dehydrogenase E2 component (dihydrolipoyl transacylase): pdhC.
D-Fructose 1-phosphate <=> Glycerone phosphate. D-Fructose 1-phosphate <=> Glycerone phosphate + D-Glyceraldehyde (R02568, EC 4.1.2.13). Catalysed by fructose-bisphosphate aldolase, class I: AMPC_02230.
D-Mannose <=> D-Mannose 6-phosphate. Protein N(pi)-phospho-L-histidine + D-Mannose <=> Protein histidine + D-Mannose 6-phosphate (R02630, EC 2.7.1.191). Catalysed by mannose PTS system EIIA component: AMPC_27110.
CTP <=> CMP. CTP + H2O <=> CMP + Diphosphate (R00515, EC 3.6.1.9, 3.6.1.-). Catalysed by nucleoside triphosphate diphosphatase: mazG; nucleoside triphosphate pyrophosphatase: AMPC_02330.
CMP <=> Cytidine. CMP + H2O <=> Cytidine + Orthophosphate (R00511, EC 3.1.3.5). Catalysed by 5'/3'-nucleotidase: surE.
Cytidine <=> Uridine. Cytidine + H2O <=> Uridine + Ammonia (R01878, EC 3.5.4.5). Catalysed by cytidine deaminase: AMPC_21620.
Cytidine <=> Cytosine. Cytidine + Orthophosphate <=> Cytosine + alpha-D-Ribose 1-phosphate (R02296, EC 2.4.2.2). Catalysed by pyrimidine-nucleoside phosphorylase: AMPC_21640; purine/pyrimidine-nucleoside phosphorylase: AMPC_26450.
CDP <=> CMP. ATP + CMP <=> ADP + CDP (R00512, EC 2.7.4.25). Catalysed by CMP/dCMP kinase: cmk (AMPC_09500).
dUMP <=> dCMP. dCMP + H2O <=> dUMP + Ammonia (R01663, EC 3.5.4.12). Catalysed by dCMP deaminase: comEB (AMPC_09120).
dUTP <=> UTP. UTP + Formate <=> dUTP + CO2 + H2O (R11635, EC 1.1.98.6). Catalysed by ribonucleoside-triphosphate reductase (formate): AMPC_22120.
CTP <=> dCTP. CTP + Formate <=> dCTP + CO2 + H2O (R11636, EC 1.1.98.6). Catalysed by ribonucleoside-triphosphate reductase (formate): AMPC_22120.
L-Lysine <=> (3S)-3,6-Diaminohexanoate (R00461, EC 5.4.3.2). Catalysed by lysine 2,3-aminomutase: kamA (AMPC_01680), ablA (AMPC_01690).
(3S)-3,6-Diaminohexanoate <=> (3S,5S)-3,5-Diaminohexanoate (R03275, EC 5.4.3.3). Catalysed by beta-lysine 5,6-aminomutase alpha subunit: AMPC_09800; beta-lysine 5,6-aminomutase beta subunit: AMPC_09780.
(3S,5S)-3,5-Diaminohexanoate <=> (S)-5-Amino-3-oxohexanoic acid. (3S,5S)-3,5-Diaminohexanoate + H2O + NAD+ <=> (S)-5-Amino-3-oxohexanoic acid + Ammonia + NADH + H+ (R03349, EC 1.4.1.11). Catalysed by L-erythro-3,5-diaminohexanoate dehydrogenase: kdd (AMPC_17840).
(S)-5-Amino-3-oxohexanoic acid <=> L-3-Aminobutyryl-CoA. (S)-5-Amino-3-oxohexanoic acid + Acetyl-CoA <=> L-3-Aminobutyryl-CoA + Acetoacetate (R10564, EC 2.3.1.247). Catalysed by 3-keto-5-aminohexanoate cleavage enzyme: kce (AMPC_09760).
L-3-Aminobutyryl-CoA <=> Crotonoyl-CoA. L-3-Aminobutyryl-CoA <=> Crotonoyl-CoA + Ammonia (R03030, EC 4.3.1.14). Catalysed by 3-aminobutyryl-CoA ammonia-lyase: kal (AMPC_09770).
D-Lysine <=> (2R,5S)-2,5-Diaminohexanoate (R02852, EC 5.4.3.3). Catalysed by beta-lysine 5,6-aminomutase alpha subunit: AMPC_09800; beta-lysine 5,6-aminomutase beta subunit: AMPC_09780.
L-Serine <=> D-Serine (R00589, EC 5.1.1.10). Catalysed by amino-acid racemase: AMPC_33240.
L-Serine <=> Dehydroalanine. L-Serine <=> Dehydroalanine + H2O (R00590, EC 4.3.1.17). Catalysed by L-serine dehydratase: sdaA.
L-Serine <=> L-Cysteine. L-Serine + Hydrogen sulfide <=> L-Cysteine + H2O (R00891, EC 4.2.1.22). Catalysed by cystathionine beta-synthase: AMPC_34630, AMPC_37940.
L-Serine <=> 5,10-Methylenetetrahydromethanopterin. L-Serine + 5,6,7,8-Tetrahydromethanopterin <=> 5,10-Methylenetetrahydromethanopterin + Glycine + H2O (R09099, EC 2.1.2.1). Catalysed by glycine hydroxymethyltransferase: glyA.
Chitobiose <=> N-Acetyl-D-glucosamine. Chitobiose + H2O <=> 2 N-Acetyl-D-glucosamine (R00022, EC 3.2.1.52). Catalysed by beta-N-acetylhexosaminidase: AMPC_29180.
Uroporphyrinogen I <=> Coproporphyrinogen I. Uroporphyrinogen I <=> Coproporphyrinogen I + 4 CO2 (R04972, EC 4.1.1.37). Catalysed by uroporphyrinogen decarboxylase: hemE.
Hydroxyproline <=> L-1-Pyrroline-3-hydroxy-5-carboxylate. Hydroxyproline + NAD+ <=> L-1-Pyrroline-3-hydroxy-5-carboxylate + NADH + H+ (R03291, EC 1.5.1.2). Catalysed by pyrroline-5-carboxylate reductase: proC.
Hydroxyproline <=> L-1-Pyrroline-3-hydroxy-5-carboxylate. Hydroxyproline + NADP+ <=> L-1-Pyrroline-3-hydroxy-5-carboxylate + NADPH + H+ (R03293, EC 1.5.1.2). Catalysed by pyrroline-5-carboxylate reductase: proC.
alpha-D-Ribose 1-phosphate <=> D-Ribose 5-phosphate (R01057, EC 5.4.2.2, 5.4.2.7). Catalysed by phosphoglucomutase: AMPC_04700; phosphopentomutase: AMPC_15710; phosphomannomutase / phosphoglucomutase: AMPC_27010.
UMP <=> UTP. UTP + H2O <=> UMP + Diphosphate (R00662, EC 3.6.1.9, 3.6.1.-). Catalysed by nucleoside triphosphate diphosphatase: mazG; nucleoside triphosphate pyrophosphatase: AMPC_02330.
UMP <=> Uridine. UMP + H2O <=> Uridine + Orthophosphate (R00963, EC 3.1.3.5). Catalysed by 5'/3'-nucleotidase: surE.
UMP <=> Uracil. UMP + Diphosphate <=> Uracil + 5-Phospho-alpha-D-ribose 1-diphosphate (R00966, EC 2.4.2.9). Catalysed by pyrimidine operon attenuation protein / uracil phosphoribosyltransferase: pyrR (AMPC_08530).
Thiamin diphosphate <=> Thiamin triphosphate. Thiamin diphosphate + ADP <=> Thiamin triphosphate + AMP (R11319, EC 2.7.4.3). Catalysed by adenylate kinase: AMPC_06310.
Inositol 1-phosphate <=> myo-Inositol. Inositol 1-phosphate + H2O <=> myo-Inositol + Orthophosphate (R01185, EC 3.1.3.25). Catalysed by myo-inositol-1(or 4)-monophosphatase: hisN.
Menaquinone <=> Menaquinol. Menaquinone + H+ + NADH <=> Menaquinol + NAD+ (R02964, EC 1.6.5.2). Catalysed by NAD(P)H dehydrogenase (quinone): AMPC_30890.
2-Polyprenyl-6-methoxy-1,4-benzoquinone <=> 2-Polyprenyl-3-methyl-6-methoxy-1,4-benzoquinone. 2-Polyprenyl-6-methoxy-1,4-benzoquinone + S-Adenosyl-L-methionine <=> 2-Polyprenyl-3-methyl-6-methoxy-1,4-benzoquinone + S-Adenosyl-L-homocysteine (R08774). Catalysed by demethylmenaquinone methyltransferase / 2-methoxy-6-polyprenyl-1,4-benzoquinol methylase: menG.
Links Ubiquinol and Ubiquinone. 2 Ubiquinol + Oxygen + 4 H+ <=> 2 Ubiquinone + 2 H2O + 4 H+ (R11325, EC 7.1.1.7). Catalysed by cytochrome bd ubiquinol oxidase subunit I: AMPC_34480; cytochrome bd ubiquinol oxidase subunit II: cydB_2 (AMPC_34470).
meso-2,6-Diaminoheptanedioate <=> UDP-N-acetylmuramoyl-L-alanyl-gamma-D-glutamyl-meso-2,6-diaminopimelate. ATP + UDP-N-acetylmuramoyl-L-alanyl-D-glutamate + meso-2,6-Diaminoheptanedioate <=> ADP + Orthophosphate + UDP-N-acetylmuramoyl-L-alanyl-gamma-D-glutamyl-meso-2,6-diaminopimelate (R02788, EC 6.3.2.13). Catalysed by UDP-N-acetylmuramoyl-L-alanyl-D-glutamate--2,6-diaminopimelate ligase: murE (AMPC_34230).
UDP-N-acetylmuramoyl-L-alanyl-gamma-D-glutamyl-meso-2,6-diaminopimelate <=> UDP-N-acetylmuramoyl-L-alanyl-D-glutamyl-6-carboxy-L-lysyl-D-alanyl-D-alanine. ATP + UDP-N-acetylmuramoyl-L-alanyl-gamma-D-glutamyl-meso-2,6-diaminopimelate + D-Alanyl-D-alanine <=> ADP + Orthophosphate + UDP-N-acetylmuramoyl-L-alanyl-D-glutamyl-6-carboxy-L-lysyl-D-alanyl-D-alanine (R04617, EC 6.3.2.10). Catalysed by UDP-N-acetylmuramoyl-tripeptide--D-alanyl-D-alanine ligase: murF (AMPC_34220).
UDP-N-acetylmuramoyl-L-alanyl-D-glutamyl-6-carboxy-L-lysyl-D-alanyl-D-alanine <=> Undecaprenyl-diphospho-N-acetylmuramoyl-L-alanyl-D-glutamyl-meso-2,6-diaminopimeloyl-D-alanyl-D-alanine. UDP-N-acetylmuramoyl-L-alanyl-D-glutamyl-6-carboxy-L-lysyl-D-alanyl-D-alanine + di-trans,poly-cis-Undecaprenyl phosphate <=> UMP + Undecaprenyl-diphospho-N-acetylmuramoyl-L-alanyl-D-glutamyl-meso-2,6-diaminopimeloyl-D-alanyl-D-alanine (R05630, EC 2.7.8.13). Catalysed by phospho-N-acetylmuramoyl-pentapeptide-transferase: mraY (AMPC_34210).
Undecaprenyl-diphospho-N-acetylmuramoyl-L-alanyl-D-glutamyl-meso-2,6-diaminopimeloyl-D-alanyl-D-alanine <=> Undecaprenyl-diphospho-N-acetylmuramoyl-(N-acetylglucosamine)-L-alanyl-D-glutamyl-meso-2,6-diaminopimeloyl-D-alanyl-D-alanine. Undecaprenyl-diphospho-N-acetylmuramoyl-L-alanyl-D-glutamyl-meso-2,6-diaminopimeloyl-D-alanyl-D-alanine + UDP-N-acetyl-alpha-D-glucosamine <=> Undecaprenyl-diphospho-N-acetylmuramoyl-(N-acetylglucosamine)-L-alanyl-D-glutamyl-meso-2,6-diaminopimeloyl-D-alanyl-D-alanine + UDP (R05032, EC 2.4.1.227). Catalysed by UDP-N-acetylglucosamine--N-acetylmuramyl-(pentapeptide) pyrophosphoryl-undecaprenol N-acetylglucosamine transferase: murG (AMPC_34180).
UDP-glucose <=> D-Glucose 1-phosphate. UDP-glucose + H2O <=> UMP + D-Glucose 1-phosphate (R00287, EC 3.6.1.9). Catalysed by nucleoside triphosphate diphosphatase: mazG.
UDP-glucose <=> Cellulose. UDP-glucose + Cellulose <=> UDP + Cellulose (R02889, EC 2.4.1.12). Catalysed by cellulose synthase (UDP-forming): AMPC_14670.
D-Glucuronolactone <=> D-Glucarate. D-Glucuronolactone + NAD+ + 2 H2O <=> D-Glucarate + NADH + H+ (R02957, EC 1.2.1.3). Catalysed by aldehyde dehydrogenase (NAD+): AMPC_19070.
O-Succinyl-L-homoserine <=> 2-Oxobutanoate. O-Succinyl-L-homoserine + H2O <=> 2-Oxobutanoate + Succinate + Ammonia (R00999, EC 2.5.1.48). Catalysed by cystathionine gamma-synthase: AMPC_32600.
O-Succinyl-L-homoserine <=> L-Homocysteine. O-Succinyl-L-homoserine + Hydrogen sulfide <=> L-Homocysteine + Succinate (R01288, EC 2.5.1.48). Catalysed by cystathionine gamma-synthase: AMPC_32600.
Indolepyruvate <=> Indole-3-acetaldehyde. Indolepyruvate <=> Indole-3-acetaldehyde + CO2 (R01974, EC 4.1.1.74). Catalysed by indolepyruvate decarboxylase: AMPC_29240.
Indole-3-acetaldehyde <=> Indole-3-acetate. Indole-3-acetaldehyde + NAD+ + H2O <=> Indole-3-acetate + NADH + H+ (R02678, EC 1.2.1.3). Catalysed by aldehyde dehydrogenase (NAD+): AMPC_19070.
Nicotinate D-ribonucleotide <=> Nicotinate. Nicotinate D-ribonucleotide + Diphosphate + ADP + Orthophosphate <=> Nicotinate + 5-Phospho-alpha-D-ribose 1-diphosphate + ATP + H2O + H+ (R01724, EC 6.3.4.21). Catalysed by nicotinate phosphoribosyltransferase: AMPC_35180.
Nicotinate <=> Nicotinamide. Nicotinamide + H2O <=> Nicotinate + Ammonia (R01268, EC 3.5.1.19). Catalysed by nicotinamidase/pyrazinamidase: AMPC_01230.
Nicotinate D-ribonucleotide <=> Deamino-NAD+. Deamino-NAD+ + H2O <=> AMP + Nicotinate D-ribonucleotide (R03004, EC 3.6.1.9). Catalysed by nucleoside triphosphate diphosphatase: mazG.
Nicotinate D-ribonucleotide <=> Nicotinate D-ribonucleoside. Nicotinate D-ribonucleotide + H2O <=> Nicotinate D-ribonucleoside + Orthophosphate (R03346, EC 3.1.3.5). Catalysed by 5'/3'-nucleotidase: surE.
Nicotinate D-ribonucleoside <=> Nicotinate. Nicotinate D-ribonucleoside + Orthophosphate <=> Nicotinate + alpha-D-Ribose 1-phosphate + H+ (R02295, EC 2.4.2.1). Catalysed by purine-nucleoside phosphorylase: deoD.
NAD+ <=> NADP+. ATP + NAD+ <=> ADP + NADP+ (R00104, EC 2.7.1.23). Catalysed by NAD+ kinase: nadK (AMPC_18920).
NAD+ <=> NADP+. NADPH + NAD+ <=> NADP+ + NADH (R00112, EC 1.6.1.1). Catalysed by NAD(P) transhydrogenase: udhA (AMPC_33640).
